One carbon pool by folate in Chlamydia trachomatis (strain L2c)
Subsystem of Path2Models BMID000000141482, a genome-scale metabolic model of Chlamydia trachomatis (strain L2c). It holds 21 reactions and 8 genes.
The model assigns no subsystems; reactions are grouped by the KEGG pathway of their KEGG reaction, so a group may be only a fragment of its pathway. Arrows are two-way because the pipeline did not curate directions.

1. 5,10-Methylenetetrahydrofolate:glycine hydroxymethyltransferase, EC 2.1.2.1
   (6R)-5,10-methylenetetrahydrofolate + H2O + glycine <=> L-serine + (6S)-5,6,7,8-tetrahydrofolate  (intracellular)
   Genes: CTL2C_121 or MetaCyc_GJU4_458_MONOMER
   KEGG R00945

2. 5,6,7,8-tetrahydrofolate:NAD+ oxidoreductase, EC 1.5.1.3
   H(+) + NADH(2-) + dihydrofolate(2-) <=> (6S)-5,6,7,8-tetrahydrofolate + NAD(+)  (intracellular)
   Genes: CTL2C_8
   KEGG R00936

3. dihydrofolate:NAD+ oxidoreductase, EC 1.5.1.3
   H(+) + NADH(2-) + folate <=> dihydrofolate(2-) + NAD(+)  (intracellular)
   Genes: CTL2C_8
   KEGG R02235

4. 5,6,7,8-tetrahydrofolate:NADP+ oxidoreductase, EC 1.5.1.3
   H(+) + dihydrofolate(2-) + NADPH <=> NADP(+) + (6S)-5,6,7,8-tetrahydrofolate  (intracellular)
   Genes: CTL2C_8 or MetaCyc_GJU4_645_MONOMER
   KEGG R00939

5. dihydrofolate:NADP+ oxidoreductase, EC 1.5.1.3
   H(+) + NADPH + folate <=> dihydrofolate(2-) + NADP(+)  (intracellular)
   Genes: CTL2C_8
   KEGG R02236

6. 5,10-Methylenetetrahydrofolate:dUMP C-methyltransferase, EC 2.1.1.45
   (6R)-5,10-methylenetetrahydrofolate + dUMP <=> dTMP + dihydrofolate(2-)  (intracellular)
   Genes: MetaCyc_GJU4_645_MONOMER
   KEGG R02101

7. 5,10-methylenetetrahydrofolate:NADP+ oxidoreductase, EC 1.5.1.5
   (6R)-5,10-methylenetetrahydrofolate + NADP(+) <=> (6R)-5,10-methenyltetrahydrofolate + NADPH  (intracellular)
   Genes: CTL2C_597 or MetaCyc_GJU4_82_MONOMER
   KEGG R01220

8. 5,10-Methenyltetrahydrofolate 5-hydrolase (decyclizing), EC 3.5.4.9, 6.3.4.3
   H2O + (6R)-5,10-methenyltetrahydrofolate <=> H(+) + 10-formyltetrahydrofolate(2-)  (intracellular)
   Genes: CTL2C_597 or MetaCyc_GJU4_82_MONOMER
   KEGG R01655

9. 10-Formyltetrahydrofolate:L-methionyl-tRNA N-formyltransferase, EC 2.1.2.9
   (6S)-5,6,7,8-tetrahydrofolate + N-formylmethionyl-tRNA(fMet) <=> 10-formyltetrahydrofolate(2-) + Met-tRNA(Met)  (intracellular)
   Genes: CTL2C_64
   KEGG R03940

10. 10-Formyltetrahydrofolate amidohydrolase, EC 3.5.1.10
   H2O + 10-formyltetrahydrofolate(2-) <=> H(+) + formate + (6S)-5,6,7,8-tetrahydrofolate  (intracellular)
   KEGG R00944

11. Formate:tetrahydrofolate ligase (ADP-forming), EC 3.5.4.9, 6.3.4.3
   ATP + formate + (6S)-5,6,7,8-tetrahydrofolate <=> 10-formyltetrahydrofolate(2-) + ADP + phosphate  (intracellular)
   KEGG R00943

12. 5,6,7,8-tetrahydrofolate:NAD+ oxidoreductase, EC 1.5.1.3
   2 H(+) + 2 NADH(2-) + folate <=> (6S)-5,6,7,8-tetrahydrofolate + 2 NAD(+)  (intracellular)
   Genes: CTL2C_8
   KEGG R00937

13. 5,10-methylenetetrahydrofolate:NAD+ oxidoreductase, EC 1.5.1.15, 1.5.1.5
   (6R)-5,10-methylenetetrahydrofolate + NAD(+) <=> NADH(2-) + (6R)-5,10-methenyltetrahydrofolate  (intracellular)
   Genes: CTL2C_597 or MetaCyc_GJU4_82_MONOMER
   KEGG R01218

14. 5-Formyltetrahydrofolate cyclo-ligase (ADP-forming), EC 6.3.3.2
   H(+) + ATP + 5-Formyltetrahydrofolate <=> H(+) + (6R)-5,10-methenyltetrahydrofolate + ADP + phosphate  (intracellular)
   Genes: CTL2C_879
   KEGG R02301

15. 5-methyltetrahydrofolate:NAD+ oxidoreductase, EC 1.5.1.20
   H(+) + NADH(2-) + (6R)-5,10-methylenetetrahydrofolate <=> 5-methyltetrahydrofolate(2-) + NAD(+)  (intracellular)
   KEGG R07168

16. Trimethylsulfonium:tetrahydrofolate N-methyltransferase, EC 2.1.1.19
   H(+) + 5-methyltetrahydrofolate(2-) + dimethyl sulfide <=> trimethylsulfonium + (6S)-5,6,7,8-tetrahydrofolate  (intracellular)
   KEGG R02573

17. 5,6,7,8-tetrahydrofolate:NADP+ oxidoreductase, EC 1.5.1.3
   2 H(+) + 2 NADPH + folate <=> 2 NADP(+) + (6S)-5,6,7,8-tetrahydrofolate  (intracellular)
   Genes: CTL2C_8
   KEGG R00940

18. 5,10-Methylenetetrahydrofolate:D-alanine 2-hydroxymethyltransferase, EC 2.1.2.7
   D-alanine zwitterion + (6R)-5,10-methylenetetrahydrofolate + H2O <=> 2-methylserine zwitterion + (6S)-5,6,7,8-tetrahydrofolate  (intracellular)
   Genes: CTL2C_121
   KEGG R01225

19. S-aminomethyldihydrolipoylprotein:(6S)-tetrahydrofolate aminomethyltransferase (ammonia-forming), EC 2.1.2.10
   NH4(+) + dihydrolipoylprotein + (6R)-5,10-methylenetetrahydrofolate <=> (6S)-5,6,7,8-tetrahydrofolate + S(8)-aminomethyldihydrolipoylprotein  (intracellular)
   Genes: CTL2C_121
   KEGG R04125

20. 5-Methyltetrahydrofolate:L-homocysteine S-methyltransferase, EC 2.1.1.13, 2.1.1.14
   L-methionine zwitterion + (6S)-5,6,7,8-tetrahydrofolate <=> homocysteine zwitterion + 5-methyltetrahydrofolate(2-)  (intracellular)
   KEGG R00946

21. 5-methyltetrahydrofolate:ferredoxin oxidoreductase, EC 1.5.7.1
   2 H(+) + 2 reduced ferredoxin + (6R)-5,10-methylenetetrahydrofolate <=> 2 oxidized ferredoxin + 5-methyltetrahydrofolate(2-)  (intracellular)
   KEGG R01217